One subsystem of SRR9220508.asm1 (Gibbons-Lab/2021_microbiome_course_data), a genome-scale metabolic model of an organism or community that the file does not name: 7 reactions and 7 genes.
The model file names no subsystems; reactions are grouped by the subsystem or pathway that their identifiers have in BiGG, VMH, KEGG or MetaCyc, so a group may be only a fragment of its pathway.

1. Fatty acid  CoA ligase  hexadecanoate, EC 6.2.1.3
   ATP + CoA + Hexadecanoate (n-C16:0) => AMP + Palmitoyl-CoA (n-C16:0CoA) + Diphosphate  (cytosol)
   Genes: k141_136_77 or k141_65_174 or k141_65_73 or k141_80_146 or k141_86_13 or k141_86_26
   Rhea 30751, 30752; KEGG R01280; MetaNetX MNXR99153

2. Fatty acid  CoA ligase  hexadecenoate
   ATP + CoA + Hexadecenoate (n-C16:1) => AMP + Hexadecenoyl-CoA (n-C16:1CoA) + Diphosphate  (cytosol)
   Genes: k141_136_77 or k141_65_174 or k141_65_73 or k141_86_26
   MetaNetX MNXR99156

3. Fatty acid  CoA ligase  octadecanoate, EC 6.2.1.3
   ATP + CoA + Octadecanoate (n-C18:0) => AMP + Diphosphate + Stearoyl-CoA (n-C18:0CoA)  (cytosol)
   Genes: k141_136_77 or k141_65_174 or k141_86_26
   Rhea 33615, 33616; MetaNetX MNXR99164

4. Fatty acid  CoA ligase  octadecenoate
   ATP + CoA + Octadecenoate (n-C18:1) => AMP + Octadecenoyl-CoA (n-C18:1CoA) + Diphosphate  (cytosol)
   Genes: k141_136_77 or k141_167_42 or k141_65_174 or k141_65_73 or k141_80_146 or k141_86_26
   MetaNetX MNXR99168

5. Fatty-acid--CoA ligase
   ATP + CoA + Vaccenic acid => AMP + Diphosphate + Vaccenyl coenzyme A  (cytosol)
   Genes: k141_65_174
   MetaNetX MNXR99170

6. Linoleic acid:CoA ligase (AMP-forming), EC 6.2.1.3
   ATP + CoA + Linoleic acid (all cis C18:2) n-6 => AMP + Linoleic coenzyme A + Diphosphate  (cytosol)
   Genes: k141_136_77 or k141_65_174 or k141_86_26
   Rhea 33651, 33652; MetaNetX MNXR99175

7. Fatty-acid--CoA ligase (octanoate), EC 6.2.1.3
   ATP + CoA + Octanoate (n-C8:0) => AMP + Octanoyl-CoA (n-C8:0CoA) + Diphosphate  (cytosol)
   Genes: k141_136_77 or k141_65_174 or k141_80_146 or k141_86_26
   Rhea 33631, 33632; MetaNetX MNXR99205

Genes: k141_136_77, k141_65_174, k141_65_73, k141_80_146, k141_86_13, k141_86_26, k141_167_42

Subsystem: Fatty acid activation